# Ether lipid metabolism - Escherichia coli O45:K1:H7 S88 (ExPEC)
KEGG pathway ecz00565
Organism: Escherichia coli O45:K1:H7 S88 (ExPEC) (Prokaryotes > Bacteria > Enterobacteria > Escherichia)
Projected from a reference pathway through KEGG orthologs, so not all of it need apply to this organism.
Class: Metabolism > Lipid metabolism

Reactions:
* O-1-Alk-1-enyl-2-acyl-sn-glycero-3-phosphoethanolamine => 1-(1-Alkenyl)-sn-glycero-3-phosphoethanolamine. O-1-Alk-1-enyl-2-acyl-sn-glycero-3-phosphoethanolamine + H2O <=> 1-(1-Alkenyl)-sn-glycero-3-phosphoethanolamine + Carboxylate (R07379, EC 3.1.1.4). Catalysed by phospholipase A1/A2: pldA (ECS88_4247).
* 1-Radyl-2-acyl-sn-glycero-3-phosphocholine => 1-Organyl-2-lyso-sn-glycero-3-phosphocholine. 1-Radyl-2-acyl-sn-glycero-3-phosphocholine + H2O <=> 1-Organyl-2-lyso-sn-glycero-3-phosphocholine + Carboxylate (R07387, EC 3.1.1.4). Catalysed by phospholipase A1/A2: pldA.

Compounds on the reference map, across all species:
sn-Glycero-3-phosphocholine; Plasmenylcholine; sn-Glycero-3-phosphoethanolamine; 2-Acetyl-1-alkyl-sn-glycero-3-phosphate; 1-Alkyl-sn-glycerol; 1-Alkyl-2-acylglycerol; Acylglycerone phosphate; 1-Alkenyl-2-acylglycerol; O-Alkylglycerone phosphate; 1-Alkyl-2-acetyl-sn-glycerol; 1-Alkyl-sn-glycero-3-phosphate; 1-Organyl-2-lyso-sn-glycero-3-phosphocholine; 1-O-Alkyl-2-acetyl-3-acyl-sn-glycerol; 1-Alkyl-2-acylglycerophosphoethanolamine; 1-(1-Alkenyl)-sn-glycero-3-phosphocholine; 2-Acetyl-1-alkyl-sn-glycero-3-phosphocholine; 1-(1-Alkenyl)-sn-glycero-3-phosphoethanolamine; O-1-Alk-1-enyl-2-acyl-sn-glycero-3-phosphoethanolamine; 1-Radyl-2-acyl-sn-glycero-3-phosphocholine; 2-Acyl-1-alkyl-sn-glycero-3-phosphate; 1-(1-Alkenyl)-sn-glycerol; 1-(1-Alkenyl)-sn-glycero-3-phosphate; 2-Acyl-1-(1-alkenyl)-sn-glycero-3-phosphate; Seminolipid; Galactosyl-1-alkyl-2-acylglycerol

Related pathways:
* Glycerophospholipid metabolism
